Methionine Metabolism in an organism or community that the file does not name
Subsystem of GCF_000020425.1-checkpoint (canc1993/cheshire-gapfilling), a genome-scale metabolic model of an organism or community that the file does not name. It holds 25 reactions and 18 genes.
The model file names no subsystems; reactions are grouped by the subsystem or pathway that their identifiers have in BiGG, VMH, KEGG or MetaCyc, so a group may be only a fragment of its pathway.

1. Homoserine O trans acetylase, EC 2.3.1.31
   Acetyl-CoA + L-Homoserine <-> CoA + O Acetyl L homoserine  (cytosol)
   Genes: G_WP_012576737_1 or WP_012577997.1

2. O acetylhomoserine  thiol  lyase, EC 2.5.1.49
   Hydrogen sulfide + O Acetyl L homoserine -> Acetate + H+ + L-Homocysteine  (cytosol)
   Genes: G_WP_012577137_1 or WP_012577997.1

3. Adenosylhomocysteinase, EC 3.3.1.1
   S-Adenosyl-L-homocysteine + H2O <-> Adenosine + L-Homocysteine  (cytosol)
   Genes: WP_014485086.1

4. Cystathionine beta synthase, EC 4.2.1.22
   L-Homocysteine + L-Serine -> L-Cystathionine + H2O  (cytosol)
   Genes: WP_012578277.1

5. Cystathionine g lyase, EC 4.4.1.1
   L-Cystathionine + H2O -> 2-Oxobutanoate + L-Cysteine + Ammonium  (cytosol)
   Genes: G_WP_012577137_1 or WP_012577146.1 or WP_077323803.1

6. Metb1, EC 2.5.1.48
   L-Cysteine + O Acetyl L homoserine -> Acetate + L-Cystathionine + H+  (cytosol)
   Genes: WP_012577137.1

7. Cystathionine b-lyase, EC 4.4.1.8
   L-Cystathionine + H2O -> L-Homocysteine + Ammonium + Pyruvate  (cytosol)
   Genes: G_WP_012577137_1 or WP_012577997.1 or WP_012578526.1 or WP_012578548.1

8. Homocysteine Methyltransferase, EC 2.1.1.10
   L-Homocysteine + S-Methyl-L-methionine -> H+ + 2 L-Methionine  (cytosol)

9. Methionine adenosyltransferase, EC 2.5.1.6
   ATP + H2O + L-Methionine -> S-Adenosyl-L-methionine + Phosphate + Diphosphate  (cytosol)
   Genes: WP_012578401.1

10. Cytosine 5 methyltransferase, EC 2.1.1.37
   S-Adenosyl-L-methionine + Cytosine <-> S-Adenosyl-L-homocysteine + H+ + 5-Methylcytosine  (cytosol)

11. S-adenosylhomocysteine nucleosidase, EC 3.2.2.9
   S-Adenosyl-L-homocysteine + H2O -> Adenine + S-Ribosyl-L-homocysteine  (cytosol)
   Genes: G_WP_012576790_1 or WP_077323819.1

12. S-ribosylhomocysteine cleavage enzyme, EC 4.4.1.21
   S-Ribosyl-L-homocysteine -> 4,5-dihydroxy-2,3-pentanedione + L-Homocysteine  (cytosol)
   Genes: WP_012578273.1

13. 4,5-dihydroxy-2,3-pentanedione cyclization (spontaneous)
   4,5-dihydroxy-2,3-pentanedione -> H2O + 4-hydroxy-5-methyl-3(2H)-furanone  (cytosol)
   Genes: none (spontaneous)

14. Methionine synthase, EC 2.1.1.13
   5-Methyltetrahydrofolate + L-Homocysteine -> H+ + L-Methionine + 5,6,7,8-Tetrahydrofolate  (cytosol)
   Genes: WP_012577777.1

15. Methionine g lyase, EC 4.4.1.11
   H2O + L-Methionine -> 2-Oxobutanoate + Ammonium + Methanethiol  (cytosol)
   Genes: WP_012577997.1

16. Methionine oxidation (spontaneous)
   Hydrogen peroxide + L-Methionine -> H2O + L-Methionine Sulfoxide  (cytosol)
   Genes: none (spontaneous)

17. L-methionine-S-oxide reductase, EC 1.8.4.14
   L-Methionine Sulfoxide + Reduced thioredoxin -> H2O + L-Methionine + Oxidized thioredoxin  (cytosol)
   Genes: WP_077323703.1

18. Methionine oxidation 2 (spontaneous)
   Hydrogen peroxide + L-Methionine -> H2O + L-methionine-R-sulfoxide  (cytosol)
   Genes: none (spontaneous)

19. L-methionine-R-sulfoxide reductase, EC 1.8.4.14
   L-methionine-R-sulfoxide + Reduced thioredoxin -> H2O + L-Methionine + Oxidized thioredoxin  (cytosol)
   Genes: WP_077323703.1

20. METS, EC 2.1.1.13
   5-Methyltetrahydrofolate + L-Homocysteine -> L-Methionine + 5,6,7,8-Tetrahydrofolate  (cytosol)
   Genes: WP_012577777.1

21. O-succinylhomoserine lyase (L-cysteine), EC 2.5.1.48
   L-Cysteine + O-Succinyl-L-homoserine -> L-Cystathionine + H+ + Succinate  (cytosol)
   Genes: G_WP_012577137_1 or WP_012577146.1 or WP_012577997.1 or WP_077323803.1 or (G_WP_012577997_1 and WP_077323803.1)

22. Homoserine O-succinyltransferase, EC 2.3.1.46
   L-Homoserine + Succinyl-CoA -> CoA + O-Succinyl-L-homoserine  (cytosol)
   Genes: WP_012576737.1

23. O succinylhomoserine lyase  H2S, EC 2.5.1.-, 2.5.1.48
   Hydrogen sulfide + O-Succinyl-L-homoserine -> L-Homocysteine + Succinate  (cytosol)
   Genes: WP_012577137.1

24. O-succinylhomoserine lyase (H2S), EC 2.5.1.48
   Hydrogen sulfide + O-Succinyl-L-homoserine -> H+ + L-Homocysteine + Succinate  (cytosol)
   Genes: G_WP_012577137_1 or WP_012577146.1 or WP_012577997.1 or WP_077323803.1

25. O succinylhomoserine lyase  elimination   reversible, EC 4.2.99.9
   H2O + O-Succinyl-L-homoserine -> 2-Oxobutanoate + H+ + Ammonium + Succinate  (cytosol)
   Genes: G_WP_012577137_1 or WP_012577146.1 or WP_077323803.1 or (G_WP_012577997_1 and WP_077323803.1)

Genes: WP_014485086.1, G_WP_012576790_1, WP_077323819.1, G_WP_012577137_1, WP_012577997.1, WP_012577146.1, WP_077323803.1, WP_012578526.1, WP_012578548.1, WP_012578277.1, G_WP_012576737_1, WP_012576737.1, WP_012578401.1, WP_012577137.1, WP_012577777.1, WP_077323703.1, WP_012578273.1, G_WP_012577997_1